One subsystem of SRR9206505.asm1 (Gibbons-Lab/2021_microbiome_course_data), a genome-scale metabolic model of an organism or community that the file does not name: 21 reactions and 8 genes.
The model file names no subsystems; reactions are grouped by the subsystem or pathway that their identifiers have in BiGG, VMH, KEGG or MetaCyc, so a group may be only a fragment of its pathway.

- DATP + Uridine → DADP + H+ + UMP in the cytosol. DATP:uridine 5'-phosphotransferase (EC 2.7.1.48), encoded by k141_66_86.
- DCMP + H2O + H+ → DUMP + Ammonium in the cytosol. DCMP deaminase (EC 3.5.4.12), encoded by k141_21_38 or k141_25_31.
- DGTP + Uridine → DGDP + H+ + UMP in the cytosol. DGTP:uridine 5'-phosphotransferase (EC 2.7.1.48), encoded by k141_66_86.
- 5,6-dihydrouracil + H2O → N-Carbamoyl-beta-alanine + H+ in the cytosol. Dihydropyrimidinase (EC 3.5.2.2), encoded by k141_3_62.
- N-Carbamoyl-beta-alanine + H2O + 2 H+ → Beta-Alanine + CO2 + Ammonium in the cytosol. Beta-ureidopropionase (EC 3.5.1.6), encoded by k141_61_26.
- DTTP + Uridine → DTDP + H+ + UMP in the cytosol. DTTP:uridine 5'-phosphotransferase (EC 2.7.1.48), encoded by k141_66_86.
- Cytosine + Alpha-D-Ribose 1-phosphate ⇌ Cytidine + Phosphate in the cytosol. Pyrimidine-nucleoside phosphorylase (cytosine) (EC 2.4.2.2), no gene assigned.
- Cytidine + DATP → CMP + DADP + H+ in the cytosol. DATP:cytidine 5'-phosphotransferase (EC 2.7.1.48), encoded by k141_66_86.
- Cytidine + DCTP → CMP + DCDP + H+ in the cytosol. DCTP:cytidine 5'-phosphotransferase (EC 2.7.1.48), encoded by k141_66_86.
- Cytidine + DGTP → CMP + DGDP + H+ in the cytosol. DGTP:cytidine 5'-phosphotransferase (EC 2.7.1.48), encoded by k141_66_86.
- Cytidine + DTTP → CMP + DTDP + H+ in the cytosol. DTTP:cytidine 5'-phosphotransferase (EC 2.7.1.48), encoded by k141_66_86.
- Cytidine + DUTP ⇌ CMP + DUDP + H+ in the cytosol. DUTP:cytidine 5'-phosphotransferase (EC 2.7.1.48), encoded by k141_66_86.
- Cytidine + ITP → CMP + H+ + IDP in the cytosol. ITP:cytidine 5'-phosphotransferase (EC 2.7.1.48), encoded by k141_3_10 or k141_66_86.
- H+ + IDP + Phosphoenolpyruvate → ITP + Pyruvate in the cytosol. Pyruvate kinase(5) (EC 2.7.1.40), encoded by k141_58_238.
- ITP + Uridine → H+ + IDP + UMP in the cytosol. Uridine kinase (ITP:Uridine) (EC 2.7.1.48), encoded by k141_3_10 or k141_66_86.
- Cytidine + UTP → CMP + H+ + UDP in the cytosol. UTP:cytidine 5'-phosphotransferase (EC 2.7.1.48), encoded by k141_66_86.
- CTP + Reduced FMN → DCTP + FMN C17H19N4O9P + H2O in the cytosol. RNTR3_2, encoded by k141_16_28.
- DCTP + Uridine → DCDP + H+ + UMP in the cytosol. DCTP:uridine 5'-phosphotransferase (EC 2.7.1.48), encoded by k141_66_86.
- Reduced FMN + UTP → DUTP + FMN C17H19N4O9P + H2O in the cytosol. RNTR4_2, encoded by k141_16_28.
- DUTP + Uridine → DUDP + H+ + UMP in the cytosol. DUTP:uridine 5'-phosphotransferase (EC 2.7.1.48), encoded by k141_66_86.
- Uridine + UTP → H+ + UDP + UMP in the cytosol. UTP:uridine 5'-phosphotransferase (EC 2.7.1.48), encoded by k141_66_86.

Genes: k141_61_26, k141_66_86, k141_21_38, k141_25_31, k141_3_62, k141_3_10, k141_58_238, k141_16_28

Subsystem: Pyrimidine metabolism